Cell Envelope Biosynthesis in Rothia dentocariosa ATCC 17931
Subsystem of EMBL GEMs Rothia dentocariosa ATCC 17931, a genome-scale metabolic model of Rothia dentocariosa ATCC 17931. It holds 85 reactions and 26 genes.
The model file names no subsystems; reactions are grouped by the subsystem or pathway that their identifiers have in BiGG, VMH, KEGG or MetaCyc, so a group may be only a fragment of its pathway.

1. 3-oxoacyl-[acyl-carrier-protein] reductase (n-C4:0), EC 1.1.1.100
   Acetoacetyl-ACP + H+ + Nicotinamide adenine dinucleotide phosphate - reduced <-> (3R)-3-Hydroxyacyl-[acyl-carrier protein] + Nicotinamide adenine dinucleotide phosphate  (cytosol)
   Genes: HMPREF0733_RS02890 [WP_013397888_1] or WP_013398700.1 or HMPREF0733_RS04010 [WP_041321633_1]

2. 3-hydroxyacyl-[acyl-carrier-protein] dehydratase (n-C4:0), EC 4.2.1.58
   (3R)-3-Hydroxyacyl-[acyl-carrier protein] -> But-2-enoyl-[acyl-carrier protein] + H2O  (cytosol)

3. Enoyl-[acyl-carrier-protein] reductase (NADH) (n-C4:0), EC 2.3.1.-
   But-2-enoyl-[acyl-carrier protein] + H+ + Nicotinamide adenine dinucleotide - reduced -> Butyryl-ACP (n-C4:0ACP) + Nicotinamide adenine dinucleotide  (cytosol)

4. 3-oxoacyl-[acyl-carrier-protein] synthase (n-C6:0), EC 2.3.1.86
   Butyryl-ACP (n-C4:0ACP) + H+ + Malonyl-[acyl-carrier protein] -> 3-Oxohexanoyl-[acyl-carrier protein] + Acyl carrier protein + CO2  (cytosol)
   Genes: HMPREF0733_RS10190 [WP_004004880_1] or HMPREF0733_RS02880 [WP_013397887_1] or fabF [WP_013398964_1]

5. 3-oxoacyl-[acyl-carrier-protein] reductase (n-C6:0), EC 2.3.1.86
   3-Oxohexanoyl-[acyl-carrier protein] + H+ + Nicotinamide adenine dinucleotide phosphate - reduced <-> (R)-3-Hydroxyhexanoyl-[acyl-carrier protein] + Nicotinamide adenine dinucleotide phosphate  (cytosol)
   Genes: HMPREF0733_RS02890 [WP_013397888_1] or WP_013398700.1 or HMPREF0733_RS04010 [WP_041321633_1]

6. Acyl-[acyl-carrier-protein] synthetase (n-C14:0), EC 6.2.1.20
   Acyl carrier protein + ATP + Tetradecanoate (n-C14:0) -> AMP + Myristoyl-ACP (n-C14:0ACP) + Diphosphate  (cytosol)

7. 3-oxoacyl-[acyl-carrier-protein] synthase (n-C16:0), EC 2.3.1.86
   H+ + Malonyl-[acyl-carrier protein] + Myristoyl-ACP (n-C14:0ACP) -> 3-Oxohexadecanoyl-[acyl-carrier protein] + Acyl carrier protein + CO2  (cytosol)
   Genes: HMPREF0733_RS10190 [WP_004004880_1] or HMPREF0733_RS02880 [WP_013397887_1] or fabF [WP_013398964_1]

8. 3-oxoacyl-[acyl-carrier-protein] reductase (n-C16:0), EC 2.3.1.86
   3-Oxohexadecanoyl-[acyl-carrier protein] + H+ + Nicotinamide adenine dinucleotide phosphate - reduced <-> R-3-hydroxypalmitoyl-[acyl-carrier protein] + Nicotinamide adenine dinucleotide phosphate  (cytosol)
   Genes: HMPREF0733_RS02890 [WP_013397888_1] or WP_013398700.1 or HMPREF0733_RS04010 [WP_041321633_1]

9. 3-hydroxyacyl-[acyl-carrier-protein] dehydratase (n-C16:0), EC 4.2.1.59
   R-3-hydroxypalmitoyl-[acyl-carrier protein] -> H2O + Trans-Hexadec-2-enoyl-[acyl-carrier protein]  (cytosol)

10. Enoyl-[acyl-carrier-protein] reductase (NADPH) (n-C16:0), EC 1.3.1.10
   H+ + Nicotinamide adenine dinucleotide phosphate - reduced + Trans-Hexadec-2-enoyl-[acyl-carrier protein] -> Nicotinamide adenine dinucleotide phosphate + Palmitoyl-ACP (n-C16:0ACP)  (cytosol)

11. 3-oxoacyl-[acyl-carrier-protein] synthase (n-C18:0), EC 2.3.1.41
   H+ + Malonyl-[acyl-carrier protein] + Palmitoyl-ACP (n-C16:0ACP) -> 3-Oxooctadecanoyl-[acyl-carrier protein] + Acyl carrier protein + CO2  (cytosol)
   Genes: HMPREF0733_RS10190 [WP_004004880_1] or HMPREF0733_RS02880 [WP_013397887_1] or fabF [WP_013398964_1]

12. 3-oxoacyl-[acyl-carrier-protein] reductase (n-C18:0), EC 1.1.1.100
   3-Oxooctadecanoyl-[acyl-carrier protein] + H+ + Nicotinamide adenine dinucleotide phosphate - reduced <-> (R)-3-Hydroxyoctadecanoyl-[acyl-carrier protein] + Nicotinamide adenine dinucleotide phosphate  (cytosol)
   Genes: HMPREF0733_RS02890 [WP_013397888_1] or WP_013398700.1 or HMPREF0733_RS04010 [WP_041321633_1]

13. 3-hydroxyacyl-[acyl-carrier-protein] dehydratase (n-C18:0), EC 4.2.1.61
   (R)-3-Hydroxyoctadecanoyl-[acyl-carrier protein] -> H2O + Trans-octadec-2-enoyl-[acyl-carrier protein]  (cytosol)

14. Enoyl-[acyl-carrier-protein] reductase (NADH) (n-C18:0), EC 1.3.1.9
   H+ + Nicotinamide adenine dinucleotide - reduced + Trans-octadec-2-enoyl-[acyl-carrier protein] -> Nicotinamide adenine dinucleotide + Octadecanoyl-ACP (n-C18:0ACP)  (cytosol)

15. Acyl-[acyl-carrier-protein] synthetase  (n-C14:1), EC 6.2.1.20
   Acyl carrier protein + ATP + Tetradecenoate (n-C14:1) -> AMP + Diphosphate + Cis-tetradec-7-enoyl-[acyl-carrier protein] (n-C14:1)  (cytosol)

16. 3-oxoacyl-[acyl-carrier-protein] synthase (n-C16:1), EC 2.3.1.41
   H+ + Malonyl-[acyl-carrier protein] + Cis-tetradec-7-enoyl-[acyl-carrier protein] (n-C14:1) -> 3-oxo-cis-palm-9-eoyl-[acyl-carrier protein] + Acyl carrier protein + CO2  (cytosol)
   Genes: HMPREF0733_RS10190 [WP_004004880_1] or HMPREF0733_RS02880 [WP_013397887_1] or fabF [WP_013398964_1]

17. 3-oxoacyl-[acyl-carrier-protein] reductase (n-C16:1), EC 1.1.1.100
   3-oxo-cis-palm-9-eoyl-[acyl-carrier protein] + H+ + Nicotinamide adenine dinucleotide phosphate - reduced -> (R)-3-hydroxy-cis-palm-9-eoyl-[acyl-carrier protein] + Nicotinamide adenine dinucleotide phosphate  (cytosol)
   Genes: HMPREF0733_RS02890 [WP_013397888_1] or WP_013398700.1 or HMPREF0733_RS04010 [WP_041321633_1]

18. 3-hydroxyacyl-[acyl-carrier-protein] dehydratase (n-C16:1), EC 4.2.1.61
   (R)-3-hydroxy-cis-palm-9-eoyl-[acyl-carrier protein] -> H2O + Trans-3-cis-9-palmitoleoyl-[acyl-carrier protein]  (cytosol)

19. Enoyl-[acyl-carrier-protein] reductase (NADPH) (n-C16:1), EC 1.3.1.10
   H+ + Nicotinamide adenine dinucleotide phosphate - reduced + Trans-3-cis-9-palmitoleoyl-[acyl-carrier protein] -> Cis-hexadec-9-enoyl-[acyl-carrier protein] (n-C16:1) + Nicotinamide adenine dinucleotide phosphate  (cytosol)

20. 3-oxoacyl-[acyl-carrier-protein] synthase (n-C18:1), EC 2.3.1.179
   H+ + Cis-hexadec-9-enoyl-[acyl-carrier protein] (n-C16:1) + Malonyl-[acyl-carrier protein] -> 3-oxo-cis-vacc-11-enoyl-[acyl-carrier protein] + Acyl carrier protein + CO2  (cytosol)
   Genes: HMPREF0733_RS10190 [WP_004004880_1] or HMPREF0733_RS02880 [WP_013397887_1] or fabF [WP_013398964_1]

21. 3-oxoacyl-[acyl-carrier-protein] reductase (n-C18:1), EC 1.1.1.100
   3-oxo-cis-vacc-11-enoyl-[acyl-carrier protein] + H+ + Nicotinamide adenine dinucleotide phosphate - reduced -> (R)-3-hydroxy-cis-vacc-11-enoyl-[acyl-carrier protein] + Nicotinamide adenine dinucleotide phosphate  (cytosol)
   Genes: HMPREF0733_RS02890 [WP_013397888_1] or WP_013398700.1 or HMPREF0733_RS04010 [WP_041321633_1]

22. 3-hydroxyacyl-[acyl-carrier-protein] dehydratase (n-C18:1), EC 4.2.1.61
   (R)-3-hydroxy-cis-vacc-11-enoyl-[acyl-carrier protein] -> H2O + Trans-3-cis-11-vacceoyl-[acyl-carrier protein]  (cytosol)

23. Enoyl-[acyl-carrier-protein] reductase (NADH) (n-C18:1), EC 1.3.1.9
   H+ + Nicotinamide adenine dinucleotide - reduced + Trans-3-cis-11-vacceoyl-[acyl-carrier protein] -> Nicotinamide adenine dinucleotide + Cis-octadec-11-enoyl-[acyl-carrier protein] (n-C18:1)  (cytosol)

24. Acyl-[acyl-carrier-protein] synthetase  (n-C16:1)
   Acyl carrier protein + ATP + Hexadecenoate (n-C16:1) -> AMP + Cis-hexadec-9-enoyl-[acyl-carrier protein] (n-C16:1) + Diphosphate  (cytosol)

25. Acyl-[acyl-carrier-protein] synthetase  (n-C10:0), EC 6.2.1.20
   Acyl carrier protein + ATP + Decanoate (n-C10:0) -> AMP + Decanoyl-ACP (n-C10:0ACP) + Diphosphate  (cytosol)

26. 3-oxoacyl-[acyl-carrier-protein] synthase (n-C12:0), EC 2.3.1.86
   Decanoyl-ACP (n-C10:0ACP) + H+ + Malonyl-[acyl-carrier protein] -> 3-Oxododecanoyl-[acyl-carrier protein] + Acyl carrier protein + CO2  (cytosol)
   Genes: HMPREF0733_RS10190 [WP_004004880_1] or HMPREF0733_RS02880 [WP_013397887_1] or fabF [WP_013398964_1]

27. 3-oxoacyl-[acyl-carrier-protein] reductase (n-C12:0), EC 2.3.1.86
   3-Oxododecanoyl-[acyl-carrier protein] + H+ + Nicotinamide adenine dinucleotide phosphate - reduced <-> (R)-3-Hydroxydodecanoyl-[acyl-carrier protein] + Nicotinamide adenine dinucleotide phosphate  (cytosol)
   Genes: HMPREF0733_RS02890 [WP_013397888_1] or WP_013398700.1 or HMPREF0733_RS04010 [WP_041321633_1]

28. Acyl-[acyl-carrier-protein] synthetase  (n-C8:0), EC 6.2.1.
   Acyl carrier protein + ATP + Octanoate (n-C8:0) -> AMP + Octanoyl-ACP (n-C8:0ACP) + Diphosphate  (cytosol)

29. 3-oxoacyl-[acyl-carrier-protein] synthase (n-C10:0), EC 2.3.1.86
   H+ + Malonyl-[acyl-carrier protein] + Octanoyl-ACP (n-C8:0ACP) -> 3-Oxodecanoyl-[acyl-carrier protein] + Acyl carrier protein + CO2  (cytosol)
   Genes: HMPREF0733_RS10190 [WP_004004880_1] or HMPREF0733_RS02880 [WP_013397887_1] or fabF [WP_013398964_1]

30. 3-oxoacyl-[acyl-carrier-protein] reductase (n-C10:0), EC 2.3.1.86
   3-Oxodecanoyl-[acyl-carrier protein] + H+ + Nicotinamide adenine dinucleotide phosphate - reduced <-> (R)-3-Hydroxydecanoyl-[acyl-carrier protein] + Nicotinamide adenine dinucleotide phosphate  (cytosol)
   Genes: HMPREF0733_RS02890 [WP_013397888_1] or WP_013398700.1 or HMPREF0733_RS04010 [WP_041321633_1]

31. 3-hydroxyacyl-[acyl-carrier-protein] dehydratase (n-C10:0), EC 4.2.1.59
   (R)-3-Hydroxydecanoyl-[acyl-carrier protein] -> H2O + Trans-Dec-2-enoyl-[acyl-carrier protein]  (cytosol)

32. Trans-2-decenoyl-ACP isomerase
   Trans-Dec-2-enoyl-[acyl-carrier protein] <-> Cis-dec-3-enoyl-[acyl-carrier protein] (n-C10:1)  (cytosol)

33. 3-oxoacyl-[acyl-carrier-protein] synthase (n-C12:1), EC 2.3.1.41
   Cis-dec-3-enoyl-[acyl-carrier protein] (n-C10:1) + H+ + Malonyl-[acyl-carrier protein] -> 3-oxo-cis-dodec-5-enoyl-[acyl-carrier protein] + Acyl carrier protein + CO2  (cytosol)
   Genes: HMPREF0733_RS10190 [WP_004004880_1] or HMPREF0733_RS02880 [WP_013397887_1] or fabF [WP_013398964_1]

34. 3-oxoacyl-[acyl-carrier-protein] reductase (n-C12:1), EC 1.1.1.100
   3-oxo-cis-dodec-5-enoyl-[acyl-carrier protein] + H+ + Nicotinamide adenine dinucleotide phosphate - reduced -> (R)-3-hydroxy-cis-dodec-5-enoyl-[acyl-carrier protein] + Nicotinamide adenine dinucleotide phosphate  (cytosol)
   Genes: HMPREF0733_RS02890 [WP_013397888_1] or WP_013398700.1 or HMPREF0733_RS04010 [WP_041321633_1]

35. 3-hydroxyacyl-[acyl-carrier-protein] dehydratase (n-C12:1), EC 4.2.1.61
   (R)-3-hydroxy-cis-dodec-5-enoyl-[acyl-carrier protein] -> H2O + Trans-3-cis-5-dodecenoyl-[acyl-carrier protein]  (cytosol)

36. Enoyl-[acyl-carrier-protein] reductase (NADPH) (n-C12:1), EC 1.3.1.10
   H+ + Nicotinamide adenine dinucleotide phosphate - reduced + Trans-3-cis-5-dodecenoyl-[acyl-carrier protein] -> Cis-dodec-5-enoyl-[acyl-carrier protein] (n-C12:1) + Nicotinamide adenine dinucleotide phosphate  (cytosol)

37. 3-oxoacyl-[acyl-carrier-protein] synthase (n-C14:1), EC 2.3.1.41
   Cis-dodec-5-enoyl-[acyl-carrier protein] (n-C12:1) + H+ + Malonyl-[acyl-carrier protein] -> 3-oxo-cis-myristol-7-eoyl-[acyl-carrier protein] + Acyl carrier protein + CO2  (cytosol)
   Genes: HMPREF0733_RS10190 [WP_004004880_1] or HMPREF0733_RS02880 [WP_013397887_1] or fabF [WP_013398964_1]

38. 3-oxoacyl-[acyl-carrier-protein] reductase (n-C14:1), EC 1.1.1.100
   3-oxo-cis-myristol-7-eoyl-[acyl-carrier protein] + H+ + Nicotinamide adenine dinucleotide phosphate - reduced -> (R)-3-hydroxy-cis-myristol-7-eoyl-[acyl-carrier protein] + Nicotinamide adenine dinucleotide phosphate  (cytosol)
   Genes: HMPREF0733_RS02890 [WP_013397888_1] or WP_013398700.1 or HMPREF0733_RS04010 [WP_041321633_1]

39. 3-hydroxyacyl-[acyl-carrier-protein] dehydratase (n-C14:1), EC 4.2.1.61
   (R)-3-hydroxy-cis-myristol-7-eoyl-[acyl-carrier protein] -> H2O + Trans-3-cis-7-myristoleoyl-[acyl-carrier protein]  (cytosol)

40. Enoyl-[acyl-carrier-protein] reductase (NADPH) (n-C14:1), EC 1.3.1.10
   H+ + Nicotinamide adenine dinucleotide phosphate - reduced + Trans-3-cis-7-myristoleoyl-[acyl-carrier protein] -> Nicotinamide adenine dinucleotide phosphate + Cis-tetradec-7-enoyl-[acyl-carrier protein] (n-C14:1)  (cytosol)

41. 3-oxoacyl-[acyl-carrier-protein] synthase (n-C14:0), EC 2.3.1.86
   Dodecanoyl-ACP (n-C12:0ACP) + H+ + Malonyl-[acyl-carrier protein] -> 3-Oxotetradecanoyl-[acyl-carrier protein] + Acyl carrier protein + CO2  (cytosol)
   Genes: HMPREF0733_RS10190 [WP_004004880_1] or HMPREF0733_RS02880 [WP_013397887_1] or fabF [WP_013398964_1]

42. 3-oxoacyl-[acyl-carrier-protein] reductase (n-C14:0), EC 2.3.1.86
   3-Oxotetradecanoyl-[acyl-carrier protein] + H+ + Nicotinamide adenine dinucleotide phosphate - reduced <-> (R)-3-Hydroxytetradecanoyl-[acyl-carrier protein] + Nicotinamide adenine dinucleotide phosphate  (cytosol)
   Genes: HMPREF0733_RS02890 [WP_013397888_1] or WP_013398700.1 or HMPREF0733_RS04010 [WP_041321633_1]

43. D-alanine-D-alanine ligase (reversible), EC 6.3.2.4
   2 D-Alanine + ATP <-> ADP + D-Alanyl-D-alanine + H+ + Phosphate  (cytosol)
   Genes: HMPREF0733_RS10260 [WP_013399249_1]

44. UDP-N-acetylmuramoyl-L-alanyl-D-glutamyl-meso-2,6-diaminopimeloyl-D-alanyl-D-alanine synthetase, EC 6.3.2.10
   D-Alanyl-D-alanine + ATP + UDP-N-acetylmuramoyl-L-alanyl-D-gamma-glutamyl-meso-2,6-diaminopimelate -> ADP + H+ + Phosphate + UDP-N-acetylmuramoyl-L-alanyl-D-glutamyl-meso-2,6-diaminopimeloyl-D-alanyl-D-alanine  (cytosol)
   Genes: HMPREF0733_RS07940 [WP_004004387_1]

45. Phospho-N-acetylmuramoyl-pentapeptide-transferase (meso-2,6-diaminopimelate), EC 2.7.8.13
   Undecaprenyl phosphate + UDP-N-acetylmuramoyl-L-alanyl-D-glutamyl-meso-2,6-diaminopimeloyl-D-alanyl-D-alanine -> Undecaprenyl-diphospho-N-acetylmuramoyl-L-alanyl-D-glutamyl-meso-2,6-diaminopimeloyl-D-alanyl-D-alanine + UMP  (cytosol)
   Genes: mraY [WP_013398839_1]

46. UDP-N-acetylglucosamine-N-acetylmuramyl-(pentapeptide)pyrophosphoryl-undecaprenol N-acetylglucosamine transferase, EC 2.4.1.227
   UDP-N-acetyl-D-glucosamine + Undecaprenyl-diphospho-N-acetylmuramoyl-L-alanyl-D-glutamyl-meso-2,6-diaminopimeloyl-D-alanyl-D-alanine -> H+ + Undecaprenyl-diphospho-N-acetylmuramoyl-(N-acetylglucosamine)-L-ala-D-glu-meso-2,6-diaminopimeloyl-D-ala-D-ala + UDP  (cytosol)
   Genes: murG [WP_004004391_1] or pssD [WP_013398667_1]

47. Fatty-acid-CoA ligase (decanoate transport via vectoral Co-A coupling)
   ATP [cytosol] + Coenzyme A [cytosol] + Decanoate (n-C10:0) [periplasm] + H+ [periplasm] -> AMP [cytosol] + Decanoyl-CoA (n-C10:0CoA) [cytosol] + H+ [cytosol] + Diphosphate [cytosol]
   Genes: HMPREF0733_RS02925 [WP_013397896_1]

48. Fatty-acid-CoA thioesterase (decanoate), EC 3.1.2.2
   Decanoyl-CoA (n-C10:0CoA) + H2O -> Coenzyme A + Decanoate (n-C10:0) + H+  (cytosol)
   Genes: HMPREF0733_RS10090 [WP_013399218_1]

49. Fatty-acid-CoA ligase (dodecanoate transport via vectoral Co-A coupling)
   ATP [cytosol] + Coenzyme A [cytosol] + Dodecanoate (n-C12:0) [periplasm] + H+ [periplasm] -> AMP [cytosol] + Dodecanoyl-CoA (n-C12:0CoA) [cytosol] + H+ [cytosol] + Diphosphate [cytosol]
   Genes: HMPREF0733_RS02925 [WP_013397896_1]

50. Fatty-acid-CoA thioesterase (dodecanoate), EC 3.1.2.2
   Dodecanoyl-CoA (n-C12:0CoA) + H2O -> Coenzyme A + Dodecanoate (n-C12:0) + H+  (cytosol)
   Genes: HMPREF0733_RS10090 [WP_013399218_1]

51. Fatty-acid-CoA ligase (tetradecanoate transport via vectoral Co-A coupling)
   ATP [cytosol] + Coenzyme A [cytosol] + H+ [periplasm] + Tetradecanoate (n-C14:0) [periplasm] -> AMP [cytosol] + H+ [cytosol] + Diphosphate [cytosol] + Tetradecanoyl-CoA (n-C14:0CoA) [cytosol]
   Genes: HMPREF0733_RS02925 [WP_013397896_1]

52. Fatty-acid-CoA thioesterase (tetradecanoate), EC 3.1.2.2
   H2O + Tetradecanoyl-CoA (n-C14:0CoA) -> Coenzyme A + H+ + Tetradecanoate (n-C14:0)  (cytosol)
   Genes: HMPREF0733_RS10090 [WP_013399218_1]

53. Fatty-acid-CoA ligase (tetradecenoate transport via vectoral Co-A coupling)
   ATP [cytosol] + Coenzyme A [cytosol] + H+ [periplasm] + Tetradecenoate (n-C14:1) [periplasm] -> AMP [cytosol] + H+ [cytosol] + Diphosphate [cytosol] + Tetradecenoyl-CoA (n-C14:1CoA) [cytosol]
   Genes: HMPREF0733_RS02925 [WP_013397896_1]

54. Fatty-acid-CoA thioesterase (tetradecenoate)
   H2O + Tetradecenoyl-CoA (n-C14:1CoA) -> Coenzyme A + H+ + Tetradecenoate (n-C14:1)  (cytosol)
   Genes: HMPREF0733_RS10090 [WP_013399218_1]

55. Fatty-acid-CoA ligase (hexadecanoate transport via vectoral Co-A coupling)
   ATP [cytosol] + Coenzyme A [cytosol] + H+ [periplasm] + Hexadecanoate (n-C16:0) [periplasm] -> AMP [cytosol] + H+ [cytosol] + Palmitoyl-CoA (n-C16:0CoA) [cytosol] + Diphosphate [cytosol]
   Genes: HMPREF0733_RS02925 [WP_013397896_1]

56. Fatty-acid-CoA thioesterase (hexadecanoate), EC 3.1.2.22
   H2O + Palmitoyl-CoA (n-C16:0CoA) -> Coenzyme A + H+ + Hexadecanoate (n-C16:0)  (cytosol)
   Genes: HMPREF0733_RS10090 [WP_013399218_1]

57. Fatty-acid-CoA ligase (hexadecenoate transport via vectoral Co-A coupling)
   ATP [cytosol] + Coenzyme A [cytosol] + H+ [periplasm] + Hexadecenoate (n-C16:1) [periplasm] -> AMP [cytosol] + H+ [cytosol] + Hexadecenoyl-CoA (n-C16:1CoA) [cytosol] + Diphosphate [cytosol]
   Genes: HMPREF0733_RS02925 [WP_013397896_1]

58. Fatty-acid-CoA thioesterase (hexadecenoate)
   H2O + Hexadecenoyl-CoA (n-C16:1CoA) -> Coenzyme A + H+ + Hexadecenoate (n-C16:1)  (cytosol)
   Genes: HMPREF0733_RS10090 [WP_013399218_1]

59. Fatty-acid-CoA ligase (octadecanoate transport via vectoral Co-A coupling)
   ATP [cytosol] + Coenzyme A [cytosol] + H+ [periplasm] + Octadecanoate (n-C18:0) [periplasm] -> AMP [cytosol] + H+ [cytosol] + Diphosphate [cytosol] + Stearoyl-CoA (n-C18:0CoA) [cytosol]
   Genes: HMPREF0733_RS02925 [WP_013397896_1]

60. Fatty-acid-CoA thioesterase (octadecanoate), EC 3.1.2.2
   H2O + Stearoyl-CoA (n-C18:0CoA) -> Coenzyme A + H+ + Octadecanoate (n-C18:0)  (cytosol)
   Genes: HMPREF0733_RS10090 [WP_013399218_1]

61. Fatty-acid-CoA ligase (octadecenoate transport via vectoral Co-A coupling)
   ATP [cytosol] + Coenzyme A [cytosol] + H+ [periplasm] + Octadecenoate (n-C18:1) [periplasm] -> AMP [cytosol] + H+ [cytosol] + Octadecenoyl-CoA (n-C18:1CoA) [cytosol] + Diphosphate [cytosol]
   Genes: HMPREF0733_RS02925 [WP_013397896_1]

62. Fatty-acid-CoA thioesterase (octadecenoate)
   H2O + Octadecenoyl-CoA (n-C18:1CoA) -> Coenzyme A + H+ + Octadecenoate (n-C18:1)  (cytosol)
   Genes: HMPREF0733_RS10090 [WP_013399218_1]

63. Fatty-acid-CoA ligase (hexanoate transport via vectoral Co-A coupling)
   ATP [cytosol] + Coenzyme A [cytosol] + H+ [periplasm] + Hexanoate (n-C6:0) [periplasm] -> AMP [cytosol] + H+ [cytosol] + Hexanoyl-CoA (n-C6:0CoA) [cytosol] + Diphosphate [cytosol]
   Genes: HMPREF0733_RS02925 [WP_013397896_1]

64. Fatty-acid-CoA thioesterase (hexanoate)
   H2O + Hexanoyl-CoA (n-C6:0CoA) -> Coenzyme A + H+ + Hexanoate (n-C6:0)  (cytosol)
   Genes: HMPREF0733_RS10090 [WP_013399218_1]

65. Fatty-acid-CoA ligase (octanoate transport via vectoral Co-A coupling)
   ATP [cytosol] + Coenzyme A [cytosol] + H+ [periplasm] + Octanoate (n-C8:0) [periplasm] -> AMP [cytosol] + H+ [cytosol] + Octanoyl-CoA (n-C8:0CoA) [cytosol] + Diphosphate [cytosol]
   Genes: HMPREF0733_RS02925 [WP_013397896_1]

66. Fatty-acid-CoA thioesterase (octanoate)
   H2O + Octanoyl-CoA (n-C8:0CoA) -> Coenzyme A + H+ + Octanoate (n-C8:0)  (cytosol)
   Genes: HMPREF0733_RS10090 [WP_013399218_1]

67. Glucosamine-1-phosphate N-acetyltransferase, EC 2.3.1.157
   Acetyl-CoA + D-Glucosamine 1-phosphate -> N-Acetyl-D-glucosamine 1-phosphate + Coenzyme A + H+  (cytosol)
   Genes: glmU [WP_013398612_1]

68. UDP-N-acetylglucosamine diphosphorylase, EC 2.7.7.23
   N-Acetyl-D-glucosamine 1-phosphate + H+ + UTP -> Diphosphate + UDP-N-acetyl-D-glucosamine  (cytosol)
   Genes: glmU [WP_013398612_1]

69. UDP-N-acetylglucosamine 1-carboxyvinyltransferase, EC 2.5.1.7
   Phosphoenolpyruvate + UDP-N-acetyl-D-glucosamine -> Phosphate + UDP-N-acetyl-3-O-(1-carboxyvinyl)-D-glucosamine  (cytosol)
   Genes: murA [WP_004004898_1]

70. UDP-N-acetylenolpyruvoylglucosamine reductase, EC 1.3.1.98
   H+ + Nicotinamide adenine dinucleotide phosphate - reduced + UDP-N-acetyl-3-O-(1-carboxyvinyl)-D-glucosamine -> Nicotinamide adenine dinucleotide phosphate + UDP-N-acetylmuramate  (cytosol)
   Genes: HMPREF0733_RS01815 [WP_013397684_1]

71. UDP-N-acetylmuramoyl-L-alanine synthetase, EC 6.3.2.8
   L-Alanine + ATP + UDP-N-acetylmuramate -> ADP + H+ + Phosphate + UDP-N-acetylmuramoyl-L-alanine  (cytosol)
   Genes: murC [WP_013398841_1]

72. UDP-N-acetylmuramoyl-L-alanyl-D-glutamate synthetase, EC 6.3.2.9
   ATP + D-Glutamate + UDP-N-acetylmuramoyl-L-alanine -> ADP + H+ + Phosphate + UDP-N-acetylmuramoyl-L-alanyl-D-glutamate  (cytosol)
   Genes: murD [WP_004004389_1]

73. UDP-N-acetylmuramoyl-L-alanyl-D-glutamyl-meso-2,6-diaminopimelate synthetase, EC 6.3.2.13
   Meso-2,6-Diaminoheptanedioate + ATP + UDP-N-acetylmuramoyl-L-alanyl-D-glutamate -> ADP + H+ + Phosphate + UDP-N-acetylmuramoyl-L-alanyl-D-gamma-glutamyl-meso-2,6-diaminopimelate  (cytosol)
   Genes: HMPREF0733_RS07935 [WP_013398838_1] or HMPREF0733_RS09690 [WP_013399142_1]

74. UTP-glucose-1-phosphate uridylyltransferase (irreversible), EC 2.7.7.9
   D-Glucose 1-phosphate + H+ + UTP -> Diphosphate + UDPglucose  (cytosol)
   Genes: galU [WP_041321840_1]

75. Glutamine-fructose-6-phosphate transaminase, EC 2.6.1.16
   D-Fructose 6-phosphate + L-Glutamine -> D-Glucosamine 6-phosphate + L-Glutamate  (cytosol)
   Genes: glmS [WP_004005244_1]

76. Phosphoglucosamine mutase, EC 5.4.2.10
   D-Glucosamine 1-phosphate <-> D-Glucosamine 6-phosphate  (cytosol)

77. Glutamate racemase, EC 5.1.1.3
   D-Glutamate <-> L-Glutamate  (cytosol)
   Genes: murI [WP_013398901_1]

78. Myo-inositol 1-phosphatase, EC 3.1.3.25
   H2O + 1D-myo-Inositol 1-phosphate -> Myo-Inositol + Phosphate  (cytosol)
   Genes: HMPREF0733_RS00170 [WP_013397394_1]

79. Murein polymerizing transglycosylase
   2 Undecaprenyl-diphospho-N-acetylmuramoyl-(N-acetylglucosamine)-L-ala-D-glu-meso-2,6-diaminopimeloyl-D-ala-D-ala -> 2 H+ + Two linked disacharide pentapeptide murein units (uncrosslinked, middle of chain) + 2 Undecaprenyl diphosphate  (extracellular space)
   Genes: HMPREF0733_RS02275 [WP_013397769_1]

80. Murein crosslinking transpeptidase 1A:(A2pm->D-ala) (periplasm)
   Two linked disacharide pentapeptide murein units (uncrosslinked, middle of chain) -> D-Alanine + Two disacharide linked murein units, pentapeptide crosslinked tetrapeptide (A2pm->D-ala) (middle of chain)  (extracellular space)
   Genes: HMPREF0733_RS02275 [WP_013397769_1]

81. Murein crosslinking transpeptidase 1B:(A2pm->A2pm) (periplasm)
   Two linked disacharide pentapeptide murein units (uncrosslinked, middle of chain) -> D-Alanyl-D-alanine + Two disacharide linked murein units, pentapeptide corsslinked tripeptide (A2pm->A2pm) (middle of chain)  (extracellular space)
   Genes: HMPREF0733_RS02275 [WP_013397769_1]

82. Murein polymerizing transglycosylase 2 (three linked units)
   Two linked disacharide pentapeptide murein units (uncrosslinked, middle of chain) + Undecaprenyl-diphospho-N-acetylmuramoyl-(N-acetylglucosamine)-L-ala-D-glu-meso-2,6-diaminopimeloyl-D-ala-D-ala -> H+ + Three linked disacharide pentapeptide murein units (uncrosslinked, middle of chain) + Undecaprenyl diphosphate  (extracellular space)
   Genes: HMPREF0733_RS02275 [WP_013397769_1]

83. Murein crosslinking transpeptidase 1A:(A2pm->D-ala) (periplasm)
   Three linked disacharide pentapeptide murein units (uncrosslinked, middle of chain) -> 2 D-Alanine + Three disacharide linked murein units (pentapeptide crosslinked tetrapeptide (A2pm->D-ala) tetrapeptide corsslinked tetrapeptide (A2pm->D-ala)) (middle of chain)  (extracellular space)
   Genes: HMPREF0733_RS02275 [WP_013397769_1]

84. DTDP-4-dehydrorhamnose reductase, EC 1.1.1.133
   DTDP-4-dehydro-6-deoxy-L-mannose + H+ + Nicotinamide adenine dinucleotide phosphate - reduced -> DTDP-L-rhamnose + Nicotinamide adenine dinucleotide phosphate  (cytosol)

85. Undecaprenyl-diphosphatase
   H2O + Undecaprenyl diphosphate -> H+ + Phosphate + Undecaprenyl phosphate  (cytosol)
   Genes: WP_013399087.1